Pathway: Virion - Bacteriophage lambda - Burkholderia pseudomallei MSHR520
KEGG pathway bpsd03258
Organism: Burkholderia pseudomallei MSHR520 (Prokaryotes > Bacteria > Betaproteobacteria > Burkholderia)
Genes are placed on KEGG's reference pathway by orthology. The organism may not use every step.
Class: Genetic Information Processing > Information processing in viruses

[Genes]
- BBX_1458: phage minor tail protein L [K26974]
- BBX_1460: bacteriophage lambda tail assembly I family protein [K26976]
